A KEGG organism pathway
Organism: Polaribacter sp. ALD11 (Prokaryotes > Bacteria > Bacteroidota > Polaribacter)
Projected from a reference pathway through KEGG orthologs, so not all of it need apply to this organism.
Only part of this genome's gene assignments is listed here.

## Reaction sequence 1
1. Acetyl-CoA + Oxaloacetate <=> Citrate. Citrate + CoA <=> Acetyl-CoA + H2O + Oxaloacetate (R00351, EC 2.3.3.1). Catalysed by citrate synthase: gltA (CW731_14930).
2. Citrate <=> cis-Aconitate. Citrate <=> cis-Aconitate + H2O (R01325, EC 4.2.1.3). Catalysed by aconitate hydratase: CW731_01490.
3. cis-Aconitate <=> Isocitrate. Isocitrate <=> cis-Aconitate + H2O (R01900, EC 4.2.1.3). Catalysed by aconitate hydratase: CW731_01490.
4. Isocitrate => Glyoxylate. Isocitrate <=> Succinate + Glyoxylate (R00479, EC 4.1.3.1). Catalysed by isocitrate/methylisocitrate lyase: CW731_15195.
5. Acetyl-CoA + Glyoxylate <=> (S)-Malate. (S)-Malate + CoA <=> Acetyl-CoA + H2O + Glyoxylate (R00472, EC 2.3.3.9). Catalysed by malate synthase: CW731_15190.
6. (S)-Malate <=> Oxaloacetate. (S)-Malate + NAD+ <=> Oxaloacetate + NADH + H+ (R00342, EC 1.1.1.37). Catalysed by malate dehydrogenase: mdh (CW731_14430).

## Reaction sequence 2 (genes listed for only part of it)
1. Propanoyl-CoA => (S)-Methylmalonyl-CoA. Reaction R01859.
2. (S)-Methylmalonyl-CoA => (R)-Methylmalonyl-CoA. (R)-Methylmalonyl-CoA <=> (S)-Methylmalonyl-CoA (R02765, EC 5.1.99.1). Catalysed by methylmalonyl-CoA/ethylmalonyl-CoA epimerase: mce (CW731_12120).
3. (R)-Methylmalonyl-CoA <=> Succinyl-CoA (R00833, EC 5.4.99.2). Catalysed by methylmalonyl-CoA mutase: CW731_07810, CW731_07820.

## Further reactions
Acetyl-CoA => Acetoacetyl-CoA. 2 Acetyl-CoA <=> CoA + Acetoacetyl-CoA (R00238, EC 2.3.1.9). Catalysed by acetyl-CoA C-acetyltransferase: CW731_06335, CW731_08395.
(2S)-Ethylmalonyl-CoA <=> (2R)-Ethylmalonyl-CoA (R09979, EC 5.1.99.1). Catalysed by methylmalonyl-CoA/ethylmalonyl-CoA epimerase: mce.
Glycine => L-Serine. 5,10-Methylenetetrahydrofolate + Glycine + H2O <=> Tetrahydrofolate + L-Serine (R00945, EC 2.1.2.1). Catalysed by glycine hydroxymethyltransferase: glyA (CW731_02445).
Glycine => Ammonia. Glycine + Tetrahydrofolate + NAD+ <=> 5,10-Methylenetetrahydrofolate + Ammonia + CO2 + NADH + H+ (R01221, EC 1.4.1.27). Catalysed by glycine cleavage system P protein (glycine dehydrogenase): gcvP (CW731_07350); dihydrolipoyl dehydrogenase: lpdA (CW731_00770), lpdA (CW731_13310); glycine cleavage system T protein (aminomethyltransferase): gcvT (CW731_01350); glycine cleavage system H protein: gcvH (CW731_11545).
L-Glutamate => L-Glutamine. ATP + L-Glutamate + Ammonia <=> ADP + Orthophosphate + L-Glutamine (R00253, EC 6.3.1.2). Catalysed by glutamine synthetase: CW731_08230, CW731_08235.
Acetate => Acetyl-CoA. ATP + Acetate + CoA <=> AMP + Diphosphate + Acetyl-CoA (R00235, EC 6.2.1.1). Catalysed by acetyl-CoA synthetase: acs (CW731_09080).
N-Formylderivatives => Formate. L-Formylkynurenine + H2O <=> Formate + L-Kynurenine (R01959, EC 3.5.1.9). Catalysed by arylformamidase: CW731_13780.

The pathway described above: Glyoxylate and dicarboxylate metabolism - Polaribacter sp. ALD11
KEGG pathway poa00630
Class: Metabolism > Carbohydrate metabolism

## Modules complete in this genome
Glyoxylate cycle (M00012)
Glycine cleavage system (M00621)
